A KEGG organism pathway
Organism: Bordetella bronchiseptica MO149 (Prokaryotes > Bacteria > Betaproteobacteria > Bordetella)
Derived from the reference map by orthology, which does not show that the pathway is active here.

Reaction sequence 1
1) L-Valine <=> 3-Methyl-2-oxobutanoic acid. L-Valine + 2-Oxoglutarate <=> 3-Methyl-2-oxobutanoic acid + L-Glutamate (R01214, EC 2.6.1.42). Catalysed by branched-chain amino acid aminotransferase: ilvE (BN115_3675), BN115_3464.
2) 3-Methyl-2-oxobutanoic acid => 2-Dehydropantoate. 5,10-Methylenetetrahydrofolate + 3-Methyl-2-oxobutanoic acid + H2O <=> Tetrahydrofolate + 2-Dehydropantoate (R01226, EC 2.1.2.11). Catalysed by 3-methyl-2-oxobutanoate hydroxymethyltransferase: panB (BN115_4242).
3) 2-Dehydropantoate <=> (R)-Pantoate. (R)-Pantoate + NADP+ <=> 2-Dehydropantoate + NADPH + H+ (R02472, EC 1.1.1.169). Catalysed by 2-dehydropantoate 2-reductase: panE-1 (BN115_3816), BN115_4633, BN115_2330.
4) New starting compound: L-Aspartate => beta-Alanine. L-Aspartate <=> beta-Alanine + CO2 (R00489, EC 4.1.1.11). Catalysed by aspartate 1-decarboxylase: panD (BN115_1940).
5) (R)-Pantoate + beta-Alanine => Pantothenate. ATP + (R)-Pantoate + beta-Alanine <=> AMP + Diphosphate + Pantothenate (R02473, EC 6.3.2.1). Catalysed by pantoate--beta-alanine ligase: panC (BN115_4114).

Reaction sequence 2
1) Pantothenate => D-4'-Phosphopantothenate. ATP + Pantothenate <=> ADP + D-4'-Phosphopantothenate (R03018, EC 2.7.1.33). Catalysed by type III pantothenate kinase: baf (BN115_0149).
2) D-4'-Phosphopantothenate => (R)-4'-Phosphopantothenoyl-L-cysteine. CTP + D-4'-Phosphopantothenate + L-Cysteine <=> CMP + Diphosphate + (R)-4'-Phosphopantothenoyl-L-cysteine (R04231, EC 6.3.2.5). Catalysed by phosphopantothenoylcysteine decarboxylase / phosphopantothenate---cysteine ligase: dfp (BN115_2866).
3) (R)-4'-Phosphopantothenoyl-L-cysteine => Pantetheine 4'-phosphate. (R)-4'-Phosphopantothenoyl-L-cysteine <=> Pantetheine 4'-phosphate + CO2 (R03269, EC 4.1.1.36). Catalysed by phosphopantothenoylcysteine decarboxylase / phosphopantothenate---cysteine ligase: dfp.
4) Pantetheine 4'-phosphate <=> Dephospho-CoA. ATP + Pantetheine 4'-phosphate <=> Diphosphate + Dephospho-CoA (R03035, EC 2.7.7.3). Catalysed by pantetheine-phosphate adenylyltransferase: coaD (BN115_0900).
5) Dephospho-CoA => CoA. ATP + Dephospho-CoA <=> ADP + CoA (R00130, EC 2.7.1.24). Catalysed by dephospho-CoA kinase: coaE (BN115_4110).

Further reactions
  3-Aminopropanal => beta-Alanine. 3-Aminopropanal + NAD+ + H2O <=> beta-Alanine + NADH + H+ (R00904, EC 1.2.1.3). Catalysed by aldehyde dehydrogenase (NAD+): BN115_4622, BN115_0718.
  CoA + Apo-[acyl-carrier protein] => Acyl-carrier protein + Adenosine 3',5'-bisphosphate. CoA + Apo-[acyl-carrier protein] <=> Adenosine 3',5'-bisphosphate + Acyl-carrier protein (R01625, EC 2.7.8.7). Catalysed by holo-[acyl-carrier protein] synthase: acpS (BN115_1806).
  Pyruvate => (S)-2-Acetolactate. (S)-2-Acetolactate + CO2 <=> 2 Pyruvate (R00226, EC 2.2.1.6). Catalysed by acetolactate synthase I/II/III large subunit: BN115_4625, ilvI (BN115_3559), BN115_0323, BN115_1172, BN115_1382, BN115_1555, BN115_0882, ilvG (BN115_2474), ilvG (BN115_1386), ilvB (BN115_2017), BN115_3494, ilvB (BN115_0334), BN115_0717; acetolactate synthase I/III small subunit: ilvH (BN115_3558).
  (S)-2-Acetolactate => (R)-2,3-Dihydroxy-3-methylbutanoate. (R)-2,3-Dihydroxy-3-methylbutanoate + NADP+ <=> (S)-2-Acetolactate + NADPH + H+ (R04439, EC 1.1.1.86). Catalysed by ketol-acid reductoisomerase: ilvC (BN115_3557).
  (R)-2,3-Dihydroxy-3-methylbutanoate => 3-Methyl-2-oxobutanoic acid. (R)-2,3-Dihydroxy-3-methylbutanoate <=> 3-Methyl-2-oxobutanoic acid + H2O (R04441, EC 4.2.1.9). Catalysed by dihydroxy-acid dehydratase: ilvD (BN115_3898), ilvD (BN115_0416), ilvD (BN115_2668).
  5,6-Dihydrouracil => 3-Ureidopropionate. 5,6-Dihydrouracil + H2O <=> 3-Ureidopropionate (R02269, EC 3.5.2.2). Catalysed by dihydropyrimidinase: BN115_1300.
  3-Ureidopropionate => beta-Alanine. 3-Ureidopropionate + H2O <=> beta-Alanine + CO2 + Ammonia (R00905, EC 3.5.1.6). Catalysed by beta-ureidopropionase / N-carbamoyl-L-amino-acid hydrolase: BN115_1483, amaB (BN115_2475), amaB (BN115_2682), BN115_3158, BN115_4407.
  Pantetheine => Pantetheine 4'-phosphate. ATP + Pantetheine <=> ADP + Pantetheine 4'-phosphate (R02971, EC 2.7.1.33). Catalysed by type III pantothenate kinase: baf.
  N-((R)-Pantothenoyl)-L-cysteine => (R)-4'-Phosphopantothenoyl-L-cysteine. ATP + N-((R)-Pantothenoyl)-L-cysteine <=> ADP + (R)-4'-Phosphopantothenoyl-L-cysteine (R04391, EC 2.7.1.33). Catalysed by type III pantothenate kinase: baf.

This pathway is Pantothenate and CoA biosynthesis - Bordetella bronchiseptica MO149.
KEGG pathway bbm00770
Class: Metabolism > Metabolism of cofactors and vitamins

Modules complete in this genome
  Valine/isoleucine biosynthesis, pyruvate => valine / 2-oxobutanoate => isoleucine (M00019)
  Pantothenate biosynthesis, valine/L-aspartate => pantothenate (M00119)
  Coenzyme A biosynthesis, pantothenate => CoA (M00120)
